iEcHS_1320 (pascalaldo/bigg_models_data): Transport, Outer Membrane Porin (part 2 of 2)
Organism: an organism or community that the file does not name
271 reactions and 6 genes.

reaction | equation | compartment | EC | gene rule | PMID
GLYC3Ptex: Glycerol-3-phosphate transport via diffusion (extracellular to periplasm) | Glycerol 3-phosphate [extracellular space] ⇌ Glycerol 3-phosphate [periplasm] | several | - | EcHS_A0268 or EcHS_A1037 or EcHS_A1463 or EcHS_A2354 | -
GLYCAtex: D-glycerate transport via diffusion (extracellular to periplasm) | (R)-Glycerate [extracellular space] ⇌ (R)-Glycerate [periplasm] | several | - | EcHS_A0268 or EcHS_A1037 or EcHS_A1463 or EcHS_A2354 | -
GLYCLTtex: glycolate transport via diffusion (extracellular to periplasm) | Glycolate [extracellular space] ⇌ Glycolate [periplasm] | several | - | EcHS_A0268 or EcHS_A1037 or EcHS_A1463 or EcHS_A2354 | -
GLYCtex: glycerol transport via diffusion (extracellular to periplasm) | Glycerol [extracellular space] ⇌ Glycerol [periplasm] | several | - | EcHS_A0268 or EcHS_A1037 or EcHS_A1463 or EcHS_A2354 | -
GLYtex: Glycine transport via diffusion (extracellular to periplasm) | Glycine [extracellular space] ⇌ Glycine [periplasm] | several | - | EcHS_A0268 or EcHS_A1037 or EcHS_A1463 or EcHS_A2354 | -
GMPtex: GMP transport via diffusion (extracellular to periplasm) | GMP [extracellular space] ⇌ GMP [periplasm] | several | - | EcHS_A1463 or EcHS_A2354 or EcHS_A0268 or EcHS_A1037 | -
GSNtex: guanosine transport via diffusion (extracellular to periplasm) | Guanosine [extracellular space] ⇌ Guanosine [periplasm] | several | - | EcHS_A0268 or EcHS_A1037 or EcHS_A1463 or EcHS_A2354 | -
GTHOXtex: glutathione (ox) transport via diffusion (extracellular to periplasm) | Oxidized glutathione [extracellular space] ⇌ Oxidized glutathione [periplasm] | several | - | EcHS_A0268 or EcHS_A1037 or EcHS_A1463 or EcHS_A2354 | -
GTHRDtex: glutathione transport via diffusion (extracellular to periplasm) | Reduced glutathione [extracellular space] ⇌ Reduced glutathione [periplasm] | several | - | EcHS_A0268 or EcHS_A1037 or EcHS_A1463 or EcHS_A2354 | -
GTPtex: GTP transport via diffusion (extracellular to periplasm) | GTP [extracellular space] ⇌ GTP [periplasm] | several | - | EcHS_A0268 or EcHS_A1037 or EcHS_A1463 or EcHS_A2354 | -
H2O2tex: hydrogen peroxide transport via diffusion (external) | Hydrogen peroxide [extracellular space] ⇌ Hydrogen peroxide [periplasm] | several | - | EcHS_A0268 or EcHS_A1037 or EcHS_A1463 or EcHS_A2354 | -
H2Otex: H2O transport via diffusion (extracellular to periplasm) | H2O [extracellular space] ⇌ H2O [periplasm] | several | - | EcHS_A1066 or EcHS_A2354 or EcHS_A0268 or EcHS_A1434 or EcHS_A1463 or EcHS_A1037 (can also be spontaneous) | -
H2Stex: h2s transport via diffusion (extracellular to periplasm) | Hydrogen sulfide [extracellular space] ⇌ Hydrogen sulfide [periplasm] | several | - | EcHS_A0268 or EcHS_A1037 or EcHS_A1463 or EcHS_A2354 | -
H2tex: hydrogen transport via diffusion (extracellular to periplasm) | H2 [extracellular space] ⇌ H2 [periplasm] | several | - | EcHS_A0268 or EcHS_A1037 or EcHS_A1463 or EcHS_A2354 | -
HCINNMtex: 3-hydroxycinnamic acid transport via diffusion (extracellular to periplasm) | 3-hydroxycinnamic acid [extracellular space] ⇌ 3-hydroxycinnamic acid [periplasm] | several | - | EcHS_A0268 or EcHS_A1037 or EcHS_A1463 or EcHS_A2354 | -
HG2tex: mercury (Hg+2) transport via diffusion (extracellular to periplasm) | Hg2+ [extracellular space] ⇌ Hg2+ [periplasm] | several | - | EcHS_A0268 or EcHS_A1037 or EcHS_A1463 or EcHS_A2354 | -
HIStex: L-histidine transport via diffusion (extracellular to periplasm) | L-Histidine [extracellular space] ⇌ L-Histidine [periplasm] | several | - | EcHS_A0268 or EcHS_A1037 or EcHS_A1463 or EcHS_A2354 | -
HOMtex: L-homoserine transport via diffusion (extracellular to periplasm) | L-Homoserine [extracellular space] ⇌ L-Homoserine [periplasm] | several | - | EcHS_A0268 or EcHS_A1037 or EcHS_A1463 or EcHS_A2354 | -
HPPPNtex: 3-(3-hydroxyphenyl)propionate transport via diffusion (extracellular to periplasm) | 3-(3-hydroxy-phenyl)propionate [extracellular space] ⇌ 3-(3-hydroxy-phenyl)propionate [periplasm] | several | - | EcHS_A1037 or EcHS_A1463 or EcHS_A2354 or EcHS_A0268 | -
HXAtex: Hexanoate transport via diffusion (extracellular to periplasm) | Hexanoate (n-C6:0) [extracellular space] ⇌ Hexanoate (n-C6:0) [periplasm] | several | - | EcHS_A2354 or EcHS_A0268 or EcHS_A1037 or EcHS_A1463 | -
HYXNtex: Hypoxanthine transport via diffusion (extracellular to periplasm) | Hypoxanthine [extracellular space] ⇌ Hypoxanthine [periplasm] | several | - | EcHS_A0268 or EcHS_A1037 or EcHS_A1463 or EcHS_A2354 | -
Htex: proton transport via diffusion (extracellular to periplasm) | H+ [extracellular space] ⇌ H+ [periplasm] | several | - | EcHS_A1037 or EcHS_A1463 or EcHS_A2354 or EcHS_A0268 | -
IDONtex: L-idonate transport via diffusion (extracellular to periplasm) | L-Idonate [extracellular space] ⇌ L-Idonate [periplasm] | several | - | EcHS_A0268 or EcHS_A1037 or EcHS_A1463 or EcHS_A2354 | -
ILEtex: L-isoleucine transport via diffusion (extracellular to periplasm) | L-Isoleucine [extracellular space] ⇌ L-Isoleucine [periplasm] | several | - | EcHS_A0268 or EcHS_A1037 or EcHS_A1463 or EcHS_A2354 | -
IMPtex: IMP transport via diffusion (extracellular to periplasm) | IMP [extracellular space] ⇌ IMP [periplasm] | several | - | EcHS_A0268 or EcHS_A1037 or EcHS_A1463 or EcHS_A2354 | -
INDOLEtex: Indole transport via diffusion (extracellular to periplasm) | Indole [extracellular space] ⇌ Indole [periplasm] | several | - | EcHS_A0268 or EcHS_A1037 or EcHS_A1463 or EcHS_A2354 | -
INSTtex: inositol transport via diffusion (extracellular to periplasm) | myo-Inositol [extracellular space] ⇌ myo-Inositol [periplasm] | several | - | EcHS_A0268 or EcHS_A1037 or EcHS_A1463 or EcHS_A2354 | -
ISETACtex: isethionate transport via diffusion (extracellular to periplasm) | Isethionic acid [extracellular space] ⇌ Isethionic acid [periplasm] | several | - | EcHS_A0268 or EcHS_A1037 or EcHS_A1463 or EcHS_A2354 | -
Ktex: potassium transport via diffusion (extracellular to periplasm) | potassium [extracellular space] ⇌ potassium [periplasm] | several | - | EcHS_A0268 or EcHS_A1037 or EcHS_A1463 or EcHS_A2354 | -
L-LACtex: L-lactate transport via diffusion (extracellular to periplasm) | L-Lactate [extracellular space] ⇌ L-Lactate [periplasm] | several | - | EcHS_A1037 or EcHS_A1463 or EcHS_A2354 or EcHS_A0268 | -
LALADGLUtex: L-alanyl-D-glutamate transport via diffusion (extracellular to periplasm) | L-alanine-D-glutamate [extracellular space] ⇌ L-alanine-D-glutamate [periplasm] | several | - | EcHS_A2354 or EcHS_A1463 or EcHS_A0268 or EcHS_A1037 | -
LALALGLUtex: L-alanyl-L-glutamate transport via diffusion (extracellular to periplasm) | L-alanine-L-glutamate [extracellular space] ⇌ L-alanine-L-glutamate [periplasm] | several | - | EcHS_A2354 or EcHS_A1463 or EcHS_A0268 or EcHS_A1037 | -
LCTStex: Lactose transport via diffusion (extracellular to periplasm) | Lactose [extracellular space] ⇌ Lactose [periplasm] | several | - | EcHS_A0268 or EcHS_A1037 or EcHS_A1463 or EcHS_A2354 | -
LEUtex: L-leucine transport via diffusion (extracellular to periplasm) | L-Leucine [extracellular space] ⇌ L-Leucine [periplasm] | several | - | EcHS_A0268 or EcHS_A1037 or EcHS_A1463 or EcHS_A2354 | -
LIPOtex: lipoate transport via diffusion (extracellular to periplasm) | Lipoate [extracellular space] ⇌ Lipoate [periplasm] | several | - | EcHS_A1463 or EcHS_A2354 or EcHS_A1037 or EcHS_A0268 | -
LYStex: L-lysine transport via diffusion (extracellular to periplasm) | L-Lysine [extracellular space] ⇌ L-Lysine [periplasm] | several | - | EcHS_A0268 or EcHS_A1037 or EcHS_A1463 or EcHS_A2354 | -
LYXtex: L-Lyxose transport via diffusion (extracellular to periplasm) | L-Lyxose [extracellular space] ⇌ L-Lyxose [periplasm] | several | - | EcHS_A0268 or EcHS_A1037 or EcHS_A1463 or EcHS_A2354 | -
MALDtex: D-Malate transport via diffusion (extracellular to periplasm) | D-Malate [extracellular space] ⇌ D-Malate [periplasm] | several | - | EcHS_A2354 or EcHS_A1463 or EcHS_A0268 or EcHS_A1037 | -
MALtex: Malate transport via diffusion (extracellular to periplasm) | L-Malate [extracellular space] ⇌ L-Malate [periplasm] | several | - | EcHS_A0268 or EcHS_A1037 or EcHS_A1463 or EcHS_A2354 | -
MAN6Ptex: Mannose 6-phosphate transport via diffusion (extracellular to periplasm) | D-Mannose 6-phosphate [extracellular space] ⇌ D-Mannose 6-phosphate [periplasm] | several | - | EcHS_A0268 or EcHS_A1037 or EcHS_A1463 or EcHS_A2354 | -
MANGLYCtex: 2-O-alpha-mannosyl-D-glycerate transport via diffusion (extracellular to periplasm) | 2(alpha-D-Mannosyl)-D-glycerate [extracellular space] ⇌ 2(alpha-D-Mannosyl)-D-glycerate [periplasm] | several | - | EcHS_A0268 or EcHS_A1037 or EcHS_A1463 or EcHS_A2354 | -
MANtex: D-mannose transport via diffusion (extracellular to periplasm) | D-Mannose [extracellular space] ⇌ D-Mannose [periplasm] | several | - | EcHS_A0268 or EcHS_A1037 or EcHS_A1463 or EcHS_A2354 | -
MELIBtex: melibiose transport via diffusion (extracellular to periplasm) | Melibiose [extracellular space] ⇌ Melibiose [periplasm] | several | - | EcHS_A0268 or EcHS_A1037 or EcHS_A1463 or EcHS_A2354 | -
MEOHtex: Methanol transport via diffusion (extracellular to periplasm) | Methanol [extracellular space] ⇌ Methanol [periplasm] | several | - | EcHS_A1463 or EcHS_A1037 or EcHS_A2354 or EcHS_A0268 | -
METDtex: D-methionine transport via diffusion (extracellular to periplasm) | D-Methionine [extracellular space] ⇌ D-Methionine [periplasm] | several | - | EcHS_A0268 or EcHS_A1037 or EcHS_A1463 or EcHS_A2354 | -
METSOX1tex: L-methionine S-oxide diffusion (extracellular) | L-Methionine Sulfoxide [extracellular space] ⇌ L-Methionine Sulfoxide [periplasm] | several | - | EcHS_A0268 or EcHS_A1037 or EcHS_A1463 or EcHS_A2354 | -
METSOX2tex: L-methionine R-oxide diffusion (extracellular) | L-methionine-R-sulfoxide [extracellular space] ⇌ L-methionine-R-sulfoxide [periplasm] | several | - | EcHS_A0268 or EcHS_A1037 or EcHS_A1463 or EcHS_A2354 | -
METtex: L-methionine transport via diffusion (extracellular to periplasm) | L-Methionine [extracellular space] ⇌ L-Methionine [periplasm] | several | - | EcHS_A0268 or EcHS_A1037 or EcHS_A1463 or EcHS_A2354 | -
MG2tex: magnesium (Mg+2) transport via diffusion (extracellular to periplasm) | magnesium [extracellular space] ⇌ magnesium [periplasm] | several | - | EcHS_A0268 or EcHS_A1037 or EcHS_A1463 or EcHS_A2354 | -
MINCYCtex: Minocycline transport via diffusion (extracellular to periplasm) | minocycline [extracellular space] ⇌ minocycline [periplasm] | several | - | EcHS_A1463 or EcHS_A2354 or EcHS_A1037 or EcHS_A0268 | -
MMETtex: S-methyl-L-methionine transport via diffusion (extracellular to periplasm) | S-Methyl-L-methionine [extracellular space] ⇌ S-Methyl-L-methionine [periplasm] | several | - | EcHS_A0268 or EcHS_A1037 or EcHS_A1463 or EcHS_A2354 | -
MNLtex: mannitol transport via diffusion (extracellular to periplasm) | D-Mannitol [extracellular space] ⇌ D-Mannitol [periplasm] | several | - | EcHS_A0268 or EcHS_A1037 or EcHS_A1463 or EcHS_A2354 | -
MNtex: Manganese (Mn+2) transport via diffusion (extracellular to periplasm) | Mn2+ [extracellular space] ⇌ Mn2+ [periplasm] | several | - | EcHS_A0268 or EcHS_A1037 or EcHS_A1463 or EcHS_A2354 | -
MOBDtex: molybdate transport via diffusion (extracellular to periplasm) | Molybdate [extracellular space] ⇌ Molybdate [periplasm] | several | - | EcHS_A0268 or EcHS_A1037 or EcHS_A1463 or EcHS_A2354 | -
MSO3tex: methanesulfonate transport via diffusion (extracellular to periplasm) | methanesulfonate [extracellular space] ⇌ methanesulfonate [periplasm] | several | - | EcHS_A0268 or EcHS_A1037 or EcHS_A1463 or EcHS_A2354 | -
N2Otex: nitrious oxide transport via diffusion (extracellular to periplasm) | Nitrous oxide [extracellular space] ⇌ Nitrous oxide [periplasm] | several | - | EcHS_A0268 or EcHS_A1037 or EcHS_A1463 or EcHS_A2354 | -
NACtex: Nicotinic acid transport via diffusion (extracellular to periplasm) | Nicotinate [extracellular space] ⇌ Nicotinate [periplasm] | several | - | EcHS_A0268 or EcHS_A1037 or EcHS_A1463 or EcHS_A2354 | -
NAtex: sodium transport via diffusion (extracellular to periplasm) | Sodium [extracellular space] ⇌ Sodium [periplasm] | several | - | EcHS_A0268 or EcHS_A1037 or EcHS_A1463 or EcHS_A2354 | -
NH4tex: ammonia transport via diffusion (extracellular to periplasm) | Ammonium [extracellular space] ⇌ Ammonium [periplasm] | several | - | EcHS_A0268 or EcHS_A1037 or EcHS_A1463 or EcHS_A2354 | -
NI2tex: nickel transport via diffusion (extracellular to periplasm) | nickel [extracellular space] ⇌ nickel [periplasm] | several | - | EcHS_A0268 or EcHS_A1037 or EcHS_A1463 or EcHS_A2354 | -
NMNtex: NMN transport via diffusion (extracellular to periplasm) | NMN [extracellular space] ⇌ NMN [periplasm] | several | - | EcHS_A0268 or EcHS_A1037 or EcHS_A1463 or EcHS_A2354 | -
NO2tex: nitrite transport via diffusion (extracellular to periplasm) | Nitrite [extracellular space] ⇌ Nitrite [periplasm] | several | - | EcHS_A0268 or EcHS_A1037 or EcHS_A1463 or EcHS_A2354 | -
NO3tex: nitrate transport via diffusion (extracellular to periplasm) | Nitrate [extracellular space] ⇌ Nitrate [periplasm] | several | - | EcHS_A1463 or EcHS_A0268 or EcHS_A1037 or EcHS_A2354 | -
NOtex: nitric oxide transport via diffusion (extracellular to periplasm) | Nitric oxide [extracellular space] ⇌ Nitric oxide [periplasm] | several | - | EcHS_A0268 or EcHS_A1037 or EcHS_A1463 or EcHS_A2354 | -
O2Stex: superoxide anion transport via diffusion (extracellular to periplasm) | Superoxide anion [extracellular space] ⇌ Superoxide anion [periplasm] | several | - | EcHS_A1463 or EcHS_A2354 or EcHS_A0268 or EcHS_A1037 | -
O2tex: oxygen transport via diffusion (extracellular to periplasm) | O2 [extracellular space] ⇌ O2 [periplasm] | several | - | EcHS_A0268 or EcHS_A1037 or EcHS_A1463 or EcHS_A2354 | -
OCTAtex: Octanoate transport via diffusion (extracellular to periplasm) | octanoate (n-C8:0) [extracellular space] ⇌ octanoate (n-C8:0) [periplasm] | several | - | EcHS_A0268 or EcHS_A1037 or EcHS_A1463 or EcHS_A2354 | -
ORNtex: ornithine transport via diffusion (extracellular to periplasm) | Ornithine [extracellular space] ⇌ Ornithine [periplasm] | several | - | EcHS_A0268 or EcHS_A1037 or EcHS_A1463 or EcHS_A2354 | -
OROTtex: Orotate transport via diffusion (extracellular to periplasm) | Orotate [extracellular space] ⇌ Orotate [periplasm] | several | - | EcHS_A2354 or EcHS_A1463 or EcHS_A1037 or EcHS_A0268 | -
PACALDtex: phenethylacetaldehyde transport via diffusion (extracellular to periplasm) | Phenylacetaldehyde [extracellular space] ⇌ Phenylacetaldehyde [periplasm] | several | - | EcHS_A0268 or EcHS_A1037 or EcHS_A1463 or EcHS_A2354 | -
PEAMNtex: phenethylamine transport via diffusion (extracellular to periplasm) | Phenethylamine [extracellular space] ⇌ Phenethylamine [periplasm] | several | - | EcHS_A0268 or EcHS_A1037 or EcHS_A1463 or EcHS_A2354 | -
PHEtex: L-phenylalanine transport via diffusion (extracellular to periplasm) | L-Phenylalanine [extracellular space] ⇌ L-Phenylalanine [periplasm] | several | - | EcHS_A0268 or EcHS_A1037 or EcHS_A1463 or EcHS_A2354 | -
PItex: phosphate transport via diffusion (extracellular to periplasm) | Phosphate [extracellular space] ⇌ Phosphate [periplasm] | several | - | EcHS_A0268 or EcHS_A1037 or EcHS_A1463 or EcHS_A2354 | -
PNTOtex: Pantothenate transport via diffusion (extracellular to periplasm) | (R)-Pantothenate [extracellular space] ⇌ (R)-Pantothenate [periplasm] | several | - | EcHS_A0268 or EcHS_A1037 or EcHS_A1463 or EcHS_A2354 | -
PPALtex: propanal transport via diffusion (extracellular to periplasm) | Propanal [extracellular space] ⇌ Propanal [periplasm] | several | - | EcHS_A0268 or EcHS_A1037 or EcHS_A1463 or EcHS_A2354 | -
PPAtex: propionate transport via diffusion | Propionate (n-C3:0) [extracellular space] ⇌ Propionate (n-C3:0) [periplasm] | several | - | EcHS_A1463 or EcHS_A1037 or EcHS_A2354 or EcHS_A0268 | -
PPPNtex: 3-phenylpropionate transport via diffusion (extracellular to periplasm) | Phenylpropanoate [extracellular space] ⇌ Phenylpropanoate [periplasm] | several | - | EcHS_A0268 or EcHS_A1037 or EcHS_A1463 or EcHS_A2354 | -
PPTtex: Phosphonate transport via diffusion (extracellular to periplasm) | Phosphonate [extracellular space] ⇌ Phosphonate [periplasm] | several | - | EcHS_A0268 or EcHS_A1037 or EcHS_A1463 or EcHS_A2354 | -
PROGLYtex: L-Prolinylglycine transport via diffusion (extracellular to periplasm) | L-Prolinylglycine [extracellular space] ⇌ L-Prolinylglycine [periplasm] | several | - | EcHS_A0268 or EcHS_A1037 or EcHS_A1463 or EcHS_A2354 | -
PROtex: L-proline transport via diffusion (extracellular to periplasm) | L-Proline [extracellular space] ⇌ L-Proline [periplasm] | several | - | EcHS_A1463 or EcHS_A2354 or EcHS_A0268 or EcHS_A1037 | -
PSCLYStex: psicoselysine transporter via diffusion (extracellular) | psicoselysine [extracellular space] ⇌ psicoselysine [periplasm] | several | - | EcHS_A2354 or EcHS_A1463 or EcHS_A0268 or EcHS_A1037 | -
PSERtex: phospho-L-serine transport via diffusion (extracellular to periplasm) | O-Phospho-L-serine [extracellular space] ⇌ O-Phospho-L-serine [periplasm] | several | - | EcHS_A0268 or EcHS_A1037 or EcHS_A1463 or EcHS_A2354 | -
PTRCtex: putrescine transport via diffusion (extracellular to periplasm) | Putrescine [extracellular space] ⇌ Putrescine [periplasm] | several | - | EcHS_A0268 or EcHS_A1037 or EcHS_A1463 or EcHS_A2354 | -
PYDAMtex: pyridoxamine transport via diffusion (extracellular) | Pyridoxamine [extracellular space] ⇌ Pyridoxamine [periplasm] | several | - | EcHS_A2354 or EcHS_A1037 or EcHS_A1463 or EcHS_A0268 | -
PYDXNtex: pyridoxine transport via diffusion (extracellular) | Pyridoxine [extracellular space] ⇌ Pyridoxine [periplasm] | several | - | EcHS_A2354 or EcHS_A1037 or EcHS_A1463 or EcHS_A0268 | -
PYDXtex: pyridoxal transport via diffusion (extracellular) | Pyridoxal [extracellular space] ⇌ Pyridoxal [periplasm] | several | - | EcHS_A2354 or EcHS_A1037 or EcHS_A1463 or EcHS_A0268 | -
PYRtex: pyruvate transport via diffusion (extracellular to periplasm) | Pyruvate [extracellular space] ⇌ Pyruvate [periplasm] | several | - | EcHS_A0268 or EcHS_A1037 or EcHS_A1463 or EcHS_A2354 | -
QUIN2tex: Quinate transport via diffusion (extracellular to periplasm) | Quinate [extracellular space] ⇌ Quinate [periplasm] | several | - | EcHS_A2354 or EcHS_A1463 or EcHS_A0268 or EcHS_A1037 | -
R5Ptex: Ribose 5-phosphate transport via diffusion (extracellular to periplasm) | alpha-D-Ribose 5-phosphate [extracellular space] ⇌ alpha-D-Ribose 5-phosphate [periplasm] | several | - | EcHS_A0268 or EcHS_A1037 or EcHS_A1463 or EcHS_A2354 | -
RIBtex: ribose transport via diffusion (extracellular to periplasm) | D-Ribose [extracellular space] ⇌ D-Ribose [periplasm] | several | - | EcHS_A0268 or EcHS_A1037 or EcHS_A1463 or EcHS_A2354 | -
RMNtex: L-rhamnose transport via diffusion (extracellular to periplasm) | L-Rhamnose [extracellular space] ⇌ L-Rhamnose [periplasm] | several | - | EcHS_A2354 or EcHS_A0268 or EcHS_A1037 or EcHS_A1463 | -
SBTtex: D-sorbitol transport via diffusion (extracellular to periplasm) | D-Sorbitol [extracellular space] ⇌ D-Sorbitol [periplasm] | several | - | EcHS_A0268 or EcHS_A1037 or EcHS_A1463 or EcHS_A2354 | -
SELtex: selenate transport via diffusion (extracellular to periplasm) | Selenate [extracellular space] ⇌ Selenate [periplasm] | several | - | EcHS_A1463 or EcHS_A1037 or EcHS_A2354 or EcHS_A0268 | -
SERtex: L-serine transport via diffusion (extracellular to periplasm) | L-Serine [extracellular space] ⇌ L-Serine [periplasm] | several | - | EcHS_A0268 or EcHS_A1037 or EcHS_A1463 or EcHS_A2354 | -
SKMtex: shikimate transport via diffusion (extracellular to periplasm) | Shikimate [extracellular space] ⇌ Shikimate [periplasm] | several | - | EcHS_A0268 or EcHS_A1037 or EcHS_A1463 or EcHS_A2354 | -
SLNTtex: selenite transport via diffusion (extracellular to periplasm) | selenite [extracellular space] ⇌ selenite [periplasm] | several | - | EcHS_A1463 or EcHS_A1037 or EcHS_A2354 or EcHS_A0268 | -
SO2tex: SO2 transport via diffusion (extracellular to periplasm) | sulfur dioxide [extracellular space] ⇌ sulfur dioxide [periplasm] | several | - | EcHS_A0268 or EcHS_A1037 or EcHS_A1463 or EcHS_A2354 | -
SO3tex: sulfite transport via diffusion (extracellular to periplasm) | Sulfite [extracellular space] ⇌ Sulfite [periplasm] | several | - | EcHS_A0268 or EcHS_A1037 or EcHS_A1463 or EcHS_A2354 | -
SO4tex: sulfate transport via diffusion (extracellular to periplasm) | Sulfate [extracellular space] ⇌ Sulfate [periplasm] | several | - | EcHS_A0268 or EcHS_A1037 or EcHS_A1463 or EcHS_A2354 | -
SPMDtex: spermidine transport via diffusion (extracellular to periplasm) | Spermidine [extracellular space] ⇌ Spermidine [periplasm] | several | - | EcHS_A0268 or EcHS_A1037 or EcHS_A1463 or EcHS_A2354 | -
SUCCtex: succinate transport via diffusion (extracellular to periplasm) | Succinate [extracellular space] ⇌ Succinate [periplasm] | several | - | EcHS_A0268 or EcHS_A1037 or EcHS_A1463 or EcHS_A2354 | -
SUCRtex: sucrose transport transport via diffusion (extracellular to periplasm) | Sucrose [extracellular space] ⇌ Sucrose [periplasm] | several | - | EcHS_A0268 or EcHS_A1037 or EcHS_A1463 or EcHS_A2354 | -
SULFACtex: sulfoaceate transport via diffusion (extracellular to periplasm) | sulfoacetate [extracellular space] ⇌ sulfoacetate [periplasm] | several | - | EcHS_A1463 or EcHS_A2354 or EcHS_A0268 or EcHS_A1037 | -
TARTRDtex: D-tartrate transport via diffusion (extracellular to periplasm) | D-tartrate [extracellular space] ⇌ D-tartrate [periplasm] | several | - | EcHS_A1463 or EcHS_A2354 or EcHS_A0268 or EcHS_A1037 | -
TARTRtex: Tartrate transport via diffusion (extracellular to periplasm) | L-tartrate [extracellular space] ⇌ L-tartrate [periplasm] | several | - | EcHS_A0268 or EcHS_A1037 or EcHS_A1463 or EcHS_A2354 | -
TAURtex: taurine transport via diffusion (extracellular to periplasm) | Taurine [extracellular space] ⇌ Taurine [periplasm] | several | - | EcHS_A0268 or EcHS_A1037 or EcHS_A1463 or EcHS_A2354 | -
TCYNTtex: Thiocyanate transport via diffusion (extracellular to periplasm) | Thiocyanate [extracellular space] ⇌ Thiocyanate [periplasm] | several | - | EcHS_A0268 or EcHS_A1037 or EcHS_A1463 or EcHS_A2354 | -
THMDtex: thymidine transport via diffusion (extracellular to periplasm) | Thymidine [extracellular space] ⇌ Thymidine [periplasm] | several | - | EcHS_A0268 or EcHS_A1037 or EcHS_A1463 or EcHS_A2354 | -
THMtex: Thiamine transport via diffusion (extracellular to periplasm) | Thiamin [extracellular space] ⇌ Thiamin [periplasm] | several | - | EcHS_A0268 or EcHS_A1037 or EcHS_A1463 or EcHS_A2354 | -
THRPtex: phospho-L-threonine transport via diffusion (extracellular to periplasm) | L-Threonine O-3-phosphate [extracellular space] ⇌ L-Threonine O-3-phosphate [periplasm] | several | - | EcHS_A0268 or EcHS_A1037 or EcHS_A1463 or EcHS_A2354 | -
THRtex: L-threonine transport via diffusion (extracellular to periplasm) | L-Threonine [extracellular space] ⇌ L-Threonine [periplasm] | several | - | EcHS_A0268 or EcHS_A1037 or EcHS_A1463 or EcHS_A2354 | -
THYMtex: thymine transport via diffusion (extracellular to periplasm) | Thymine [extracellular space] ⇌ Thymine [periplasm] | several | - | EcHS_A1037 or EcHS_A1463 or EcHS_A2354 or EcHS_A0268 | -
TMAOtex: Trimethylamine N-oxide transport via diffusion (extracellular to periplasm) | Trimethylamine N-oxide [extracellular space] ⇌ Trimethylamine N-oxide [periplasm] | several | - | EcHS_A0268 or EcHS_A1037 or EcHS_A1463 or EcHS_A2354 | -
TMAtex: Trimethylamine transport via diffusion (extracellular to periplasm) | trimethylamine [extracellular space] ⇌ trimethylamine [periplasm] | several | - | EcHS_A0268 or EcHS_A1037 or EcHS_A1463 or EcHS_A2354 | -
TREtex: trehalose transport via diffusion (extracellular to periplasm) | Trehalose [extracellular space] ⇌ Trehalose [periplasm] | several | - | EcHS_A0268 or EcHS_A1037 or EcHS_A1463 or EcHS_A2354 | -
TRPtex: L-tryptophan transport via diffusion (extracellular to periplasm) | L-Tryptophan [extracellular space] ⇌ L-Tryptophan [periplasm] | several | - | EcHS_A0268 or EcHS_A1037 or EcHS_A1463 or EcHS_A2354 | -
TSULtex: thiosulfate transport via diffusion (extracellular to periplasm) | Thiosulfate [extracellular space] ⇌ Thiosulfate [periplasm] | several | - | EcHS_A0268 or EcHS_A1037 or EcHS_A1463 or EcHS_A2354 | -
TTRCYCtex: Tetracycline transport via diffusion (extracellular to periplasm) | tetracycline [extracellular space] ⇌ tetracycline [periplasm] | several | - | EcHS_A1463 or EcHS_A2354 or EcHS_A1037 or EcHS_A0268 | -
TUNGStex: tungstate transport via diffusion (extracellular to periplasm) | tungstate [extracellular space] ⇌ tungstate [periplasm] | several | - | EcHS_A2354 or EcHS_A1463 or EcHS_A0268 or EcHS_A1037 | -
TYMtex: tyramine transport via diffusion (extracellular to periplasm) | Tyramine [extracellular space] ⇌ Tyramine [periplasm] | several | - | EcHS_A0268 or EcHS_A1037 or EcHS_A1463 or EcHS_A2354 | -
TYRPtex: phopho-L-tyrosine transport via diffusion (extracellular to periplasm) | Phosphotyrosine [extracellular space] ⇌ Phosphotyrosine [periplasm] | several | - | EcHS_A2354 or EcHS_A0268 or EcHS_A1037 or EcHS_A1463 | -
TYRtex: L-tyrosine transport via diffusion (extracellular to periplasm) | L-Tyrosine [extracellular space] ⇌ L-Tyrosine [periplasm] | several | - | EcHS_A0268 or EcHS_A1037 or EcHS_A1463 or EcHS_A2354 | -
UACGAMtex: UDP-N-acetyl-D-glucosamine transport via diffusion (extracellular to periplasm) | UDP-N-acetyl-D-glucosamine [extracellular space] ⇌ UDP-N-acetyl-D-glucosamine [periplasm] | several | - | EcHS_A0268 or EcHS_A1037 or EcHS_A1463 or EcHS_A2354 | -
UDPACGALtex: UDP-N-acetyl-D-galactosamine transport via diffusion (extracellular to periplasm) | UDP-N-acetyl-D-galactosamine [extracellular space] ⇌ UDP-N-acetyl-D-galactosamine [periplasm] | several | - | EcHS_A0268 or EcHS_A1037 or EcHS_A1463 or EcHS_A2354 | -
UDPGALtex: UDPgalactose transport via diffusion (extracellular to periplasm) | UDPgalactose [extracellular space] ⇌ UDPgalactose [periplasm] | several | - | EcHS_A0268 or EcHS_A1037 or EcHS_A1463 or EcHS_A2354 | -
UDPGLCURtex: UDP-D-glucuronate transport via diffusion (extracellular to periplasm) | UDP-D-glucuronate [extracellular space] ⇌ UDP-D-glucuronate [periplasm] | several | - | EcHS_A0268 or EcHS_A1037 or EcHS_A1463 or EcHS_A2354 | -
UDPGtex: UDPglucose transport via diffusion (extracellular to periplasm) | UDPglucose [extracellular space] ⇌ UDPglucose [periplasm] | several | - | EcHS_A0268 or EcHS_A1037 or EcHS_A1463 or EcHS_A2354 | -
UMPtex: UMP transport via diffusion (extracellular to periplasm) | UMP [extracellular space] ⇌ UMP [periplasm] | several | - | EcHS_A1037 or EcHS_A1463 or EcHS_A2354 or EcHS_A0268 | -
URAtex: uracil transport via diffusion (extracellular to periplasm) | Uracil [extracellular space] ⇌ Uracil [periplasm] | several | - | EcHS_A0268 or EcHS_A1037 or EcHS_A1463 or EcHS_A2354 | -
UREAtex: Urea transport via diffusion (extracellular to periplasm) | Urea [extracellular space] ⇌ Urea [periplasm] | several | - | EcHS_A0268 or EcHS_A1037 or EcHS_A1463 or EcHS_A2354 | -
VALtex: L-valine transport via diffusion (extracellular to periplasm) | L-Valine [extracellular space] ⇌ L-Valine [periplasm] | several | - | EcHS_A0268 or EcHS_A1037 or EcHS_A1463 or EcHS_A2354 | -
XANtex: xanthine transport via diffusion (extracellular to periplasm) | Xanthine [extracellular space] ⇌ Xanthine [periplasm] | several | - | EcHS_A0268 or EcHS_A1037 or EcHS_A1463 or EcHS_A2354 | -
XMPtex: XMP transport via diffusion (extracellular to periplasm) | Xanthosine 5'-phosphate [extracellular space] ⇌ Xanthosine 5'-phosphate [periplasm] | several | - | EcHS_A0268 or EcHS_A1037 or EcHS_A1463 or EcHS_A2354 | -
XTSNtex: xanthosine transport via diffusion (extracellular to periplasm) | Xanthosine [extracellular space] ⇌ Xanthosine [periplasm] | several | - | EcHS_A0268 or EcHS_A1037 or EcHS_A1463 or EcHS_A2354 | -
XYLUtex: L-xylulose transport via diffusion (extracellular to periplasm) | L-Xylulose [extracellular space] ⇌ L-Xylulose [periplasm] | several | - | EcHS_A0268 or EcHS_A1037 or EcHS_A1463 or EcHS_A2354 | -
XYLtex: D-xylose transport via diffusion (extracellular to periplasm) | D-Xylose [extracellular space] ⇌ D-Xylose [periplasm] | several | - | EcHS_A0268 or EcHS_A1037 or EcHS_A1463 or EcHS_A2354 | -
Zn2tex: zinc (Zn+2) transport via diffusion (extracellular to periplasm) | Zinc [extracellular space] ⇌ Zinc [periplasm] | several | - | EcHS_A0268 or EcHS_A1037 or EcHS_A1463 or EcHS_A2354 | -
DARBtex: D-arabinose transport via diffusion (extracellular to periplasm) | D-Arabinose [extracellular space] ⇌ D-Arabinose [periplasm] | several | - | EcHS_A0268 or EcHS_A1037 or EcHS_A1463 or EcHS_A2354 | -